Carbon metabolism - Cystobacter fuscus
KEGG pathway cfus01200
Organism: Cystobacter fuscus (Prokaryotes > Bacteria > Myxococcota > Cystobacter)
The steps and any description are KEGG's general ones. This genome's genes are matched to them by orthology.
Class: Pathway map

## Pentose phosphate pathway (Pentose phosphate cycle) (module M00004, complete in this genome)
(1) beta-D-Glucose 6-phosphate => D-Glucono-1,5-lactone 6-phosphate. beta-D-Glucose 6-phosphate + NADP+ <=> D-Glucono-1,5-lactone 6-phosphate + NADPH + H+ (R02736, EC 1.1.1.363, 1.1.1.49). Catalysed by glucose-6-phosphate 1-dehydrogenase: CYFUS_001257, CYFUS_007480, CYFUS_009643. Alternatively: beta-D-Glucose 6-phosphate + NAD+ <=> D-Glucono-1,5-lactone 6-phosphate + NADH + H+ (R10907, EC 1.1.1.363). Catalysed by glucose-6-phosphate 1-dehydrogenase: CYFUS_001257, CYFUS_007480, CYFUS_009643.
(2) D-Glucono-1,5-lactone 6-phosphate => 6-Phospho-D-gluconate. D-Glucono-1,5-lactone 6-phosphate + H2O <=> 6-Phospho-D-gluconate (R02035, EC 3.1.1.31). Catalysed by 6-phosphogluconolactonase: CYFUS_007560, CYFUS_008682.
(3) 6-Phospho-D-gluconate => D-Ribulose 5-phosphate. 6-Phospho-D-gluconate + NADP+ <=> D-Ribulose 5-phosphate + CO2 + NADPH + H+ (R01528, EC 1.1.1.44). Catalysed by 6-phosphogluconate dehydrogenase: CYFUS_001256, CYFUS_009644. Alternatively: 6-Phospho-D-gluconate + NAD+ <=> D-Ribulose 5-phosphate + CO2 + NADH + H+ (R10221, EC 1.1.1.343). Catalysed by 6-phosphogluconate dehydrogenase: CYFUS_001256, CYFUS_009644.
(4) D-Ribulose 5-phosphate <=> D-Xylulose 5-phosphate (R01529, EC 5.1.3.1). Catalysed by ribulose-phosphate 3-epimerase: CYFUS_008608.
(5) From the product of step 3: D-Ribulose 5-phosphate <=> D-Ribose 5-phosphate. D-Ribose 5-phosphate <=> D-Ribulose 5-phosphate (R01056, EC 5.3.1.6). Catalysed by ribose 5-phosphate isomerase A: CYFUS_001412; ribose 5-phosphate isomerase B: CYFUS_003473.
(6) D-Ribose 5-phosphate + D-Xylulose 5-phosphate <=> Sedoheptulose 7-phosphate + D-Glyceraldehyde 3-phosphate. Sedoheptulose 7-phosphate + D-Glyceraldehyde 3-phosphate <=> D-Ribose 5-phosphate + D-Xylulose 5-phosphate (R01641, EC 2.2.1.1). Catalysed by transketolase: CYFUS_009678.
(7) Sedoheptulose 7-phosphate + D-Glyceraldehyde 3-phosphate <=> D-Erythrose 4-phosphate + D-Fructose 6-phosphate (R08575, EC 2.2.1.2). Catalysed by transaldolase: CYFUS_008248.
(8) D-Erythrose 4-phosphate + D-Xylulose 5-phosphate <=> D-Fructose 6-phosphate + D-Glyceraldehyde 3-phosphate. D-Fructose 6-phosphate + D-Glyceraldehyde 3-phosphate <=> D-Erythrose 4-phosphate + D-Xylulose 5-phosphate (R01067, EC 2.2.1.1). Catalysed by transketolase: CYFUS_009678.
(9) D-Fructose 6-phosphate <=> alpha-D-Glucose 6-phosphate. alpha-D-Glucose 6-phosphate <=> D-Fructose 6-phosphate (R13199, EC 5.3.1.9). Catalysed by glucose-6-phosphate isomerase: CYFUS_000769.
(10) alpha-D-Glucose 6-phosphate <=> beta-D-Glucose 6-phosphate (R02739, EC 5.3.1.9). Catalysed by glucose-6-phosphate isomerase: CYFUS_000769.

## Glycolysis (Embden-Meyerhof pathway), glucose => pyruvate (module M00001, complete in this genome)
(1) alpha-D-Glucose => alpha-D-Glucose 6-phosphate. ATP + alpha-D-Glucose <=> ADP + alpha-D-Glucose 6-phosphate (R01786, EC 2.7.1.2). Catalysed by glucokinase: CYFUS_008995. Alternatively: Polyphosphate + alpha-D-Glucose <=> Polyphosphate + alpha-D-Glucose 6-phosphate (R02189, EC 2.7.1.63). Catalysed by polyphosphate glucokinase: CYFUS_001867.
(2) alpha-D-Glucose 6-phosphate <=> D-Fructose 6-phosphate. Reaction R13199 (CYFUS_000769), as in step 9 of module M00004.
(3) D-Fructose 6-phosphate => D-Fructose 1,6-bisphosphate. ATP + D-Fructose 6-phosphate <=> ADP + D-Fructose 1,6-bisphosphate (R00756, EC 2.7.1.11). Catalysed by ATP-dependent phosphofructokinase / diphosphate-dependent phosphofructokinase: CYFUS_001759, CYFUS_008786.
(4) D-Fructose 1,6-bisphosphate <=> Glycerone phosphate + D-Glyceraldehyde 3-phosphate (R01068, EC 4.1.2.13). Catalysed by fructose-bisphosphate aldolase, class I: CYFUS_005143, CYFUS_007181.
(5) Glycerone phosphate <=> D-Glyceraldehyde 3-phosphate. D-Glyceraldehyde 3-phosphate <=> Glycerone phosphate (R01015, EC 5.3.1.1). Catalysed by triosephosphate isomerase (TIM): CYFUS_003366.
(6) D-Glyceraldehyde 3-phosphate <=> 3-Phospho-D-glyceroyl phosphate. D-Glyceraldehyde 3-phosphate + Orthophosphate + NAD+ <=> 3-Phospho-D-glyceroyl phosphate + NADH + H+ (R01061, EC 1.2.1.12). Catalysed by glyceraldehyde 3-phosphate dehydrogenase (phosphorylating): CYFUS_003364.
(7) 3-Phospho-D-glyceroyl phosphate <=> 3-Phospho-D-glycerate. ATP + 3-Phospho-D-glycerate <=> ADP + 3-Phospho-D-glyceroyl phosphate (R01512, EC 2.7.2.3). Catalysed by phosphoglycerate kinase: CYFUS_003365.
(8) 3-Phospho-D-glycerate <=> 2-Phospho-D-glycerate. 2-Phospho-D-glycerate <=> 3-Phospho-D-glycerate (R01518, EC 5.4.2.11, 5.4.2.12). Catalysed by 2,3-bisphosphoglycerate-dependent phosphoglycerate mutase: CYFUS_009511; 2,3-bisphosphoglycerate-independent phosphoglycerate mutase: CYFUS_003153; 2,3-bisphosphoglycerate-dependent phosphoglycerate mutase: CYFUS_002919.
(9) 2-Phospho-D-glycerate <=> Phosphoenolpyruvate. 2-Phospho-D-glycerate <=> Phosphoenolpyruvate + H2O (R00658, EC 4.2.1.11). Catalysed by enolase 1/2/3: CYFUS_004395.
(10) Phosphoenolpyruvate => Pyruvate. ATP + Pyruvate <=> ADP + Phosphoenolpyruvate (R00200, EC 2.7.1.40). Catalysed by pyruvate kinase: CYFUS_004536, CYFUS_008610.

## Citrate cycle (TCA cycle, Krebs cycle) (module M00009, complete in this genome)
(1) Acetyl-CoA + Oxaloacetate <=> Citrate. Citrate + CoA <=> Acetyl-CoA + H2O + Oxaloacetate (R00351, EC 2.3.3.1). Catalysed by citrate synthase: CYFUS_000730, CYFUS_004539, CYFUS_005273.
(2) Citrate => Isocitrate. Citrate <=> cis-Aconitate + H2O (R01325, EC 4.2.1.3). Catalysed by aconitate hydratase: CYFUS_001961, CYFUS_004618. Then: Isocitrate <=> cis-Aconitate + H2O (R01900, EC 4.2.1.3). Catalysed by aconitate hydratase: CYFUS_001961, CYFUS_004618. Alternatively: Citrate <=> Isocitrate (R01324, EC 4.2.1.3). Catalysed by aconitate hydratase: CYFUS_001961, CYFUS_004618.
(3) Isocitrate => 2-Oxoglutarate. Isocitrate + NADP+ <=> Oxalosuccinate + NADPH + H+ (R01899, EC 1.1.1.42). Catalysed by isocitrate dehydrogenase: CYFUS_004556. Then: Oxalosuccinate <=> 2-Oxoglutarate + CO2 (R00268, EC 1.1.1.42). Catalysed by isocitrate dehydrogenase: CYFUS_004556. Alternatively: Isocitrate + NADP+ <=> 2-Oxoglutarate + CO2 + NADPH + H+ (R00267, EC 1.1.1.42). Catalysed by isocitrate dehydrogenase: CYFUS_004556. Alternatively: Isocitrate + NAD+ <=> 2-Oxoglutarate + CO2 + NADH + H+ (R00709, EC 1.1.1.41). Catalysed by isocitrate dehydrogenase (NAD+): CYFUS_008746.
(4) 2-Oxoglutarate + Enzyme N6-(lipoyl)lysine => [Dihydrolipoyllysine-residue succinyltransferase] S-succinyldihydrolipoyllysine. 2-Oxoglutarate + Thiamin diphosphate <=> 3-Carboxy-1-hydroxypropyl-ThPP + CO2 (R00621, EC 1.2.4.2). Catalysed by 2-oxoglutarate dehydrogenase E1 component: CYFUS_008454. Then: 3-Carboxy-1-hydroxypropyl-ThPP + Enzyme N6-(lipoyl)lysine <=> [Dihydrolipoyllysine-residue succinyltransferase] S-succinyldihydrolipoyllysine + Thiamin diphosphate (R03316, EC 1.2.4.2). Catalysed by 2-oxoglutarate dehydrogenase E1 component: CYFUS_008454. Alternatively: 2-Oxoglutarate + Enzyme N6-(lipoyl)lysine <=> [Dihydrolipoyllysine-residue succinyltransferase] S-succinyldihydrolipoyllysine + CO2 (R01700, EC 1.2.4.2). Catalysed by 2-oxoglutarate dehydrogenase E1 component: CYFUS_008454.
(5) [Dihydrolipoyllysine-residue succinyltransferase] S-succinyldihydrolipoyllysine => Succinyl-CoA + Enzyme N6-(dihydrolipoyl)lysine. Succinyl-CoA + Enzyme N6-(dihydrolipoyl)lysine <=> CoA + [Dihydrolipoyllysine-residue succinyltransferase] S-succinyldihydrolipoyllysine (R02570, EC 2.3.1.61). Catalysed by 2-oxoglutarate dehydrogenase E2 component (dihydrolipoamide succinyltransferase): CYFUS_008455.
(6) Enzyme N6-(dihydrolipoyl)lysine => Enzyme N6-(lipoyl)lysine. Enzyme N6-(dihydrolipoyl)lysine + NAD+ <=> Enzyme N6-(lipoyl)lysine + NADH + H+ (R07618, EC 1.8.1.4). Catalysed by dihydrolipoyl dehydrogenase: CYFUS_003754.
(7) Succinyl-CoA <=> Succinate. ATP + Succinate + CoA <=> ADP + Orthophosphate + Succinyl-CoA (R00405, EC 6.2.1.5). Catalysed by succinyl-CoA synthetase alpha subunit: CYFUS_004561; succinyl-CoA synthetase beta subunit: CYFUS_004560.
(8) Succinate <=> Fumarate. Quinone + Succinate <=> Hydroquinone + Fumarate (R02164, EC 1.3.5.1). Catalysed by succinate dehydrogenase flavoprotein subunit: CYFUS_004558; succinate dehydrogenase iron-sulfur subunit: CYFUS_004559; succinate dehydrogenase cytochrome b subunit: CYFUS_001427.
(9) Fumarate <=> (S)-Malate. (S)-Malate <=> Fumarate + H2O (R01082, EC 4.2.1.2). Catalysed by fumarate hydratase, class I: CYFUS_000684; fumarate hydratase, class II: CYFUS_008849.
(10) (S)-Malate <=> Oxaloacetate. (S)-Malate + NAD+ <=> Oxaloacetate + NADH + H+ (R00342, EC 1.1.1.37). Catalysed by malate dehydrogenase: CYFUS_004557.

## Glyoxylate cycle (module M00012, complete in this genome)
(1) Acetyl-CoA + Oxaloacetate <=> Citrate. Reaction R00351 (CYFUS_000730, CYFUS_004539, CYFUS_005273), as in step 1 of module M00009.
(2) Citrate => cis-Aconitate. Reaction R01325 (CYFUS_001961, CYFUS_004618), as in step 2 of module M00009.
(3) cis-Aconitate => Isocitrate. Reaction R01900 (CYFUS_001961, CYFUS_004618), as in step 2 of module M00009.
(4) Isocitrate => Glyoxylate. Isocitrate <=> Succinate + Glyoxylate (R00479, EC 4.1.3.1). Catalysed by isocitrate/methylisocitrate lyase: CYFUS_008852.
(5) Acetyl-CoA + Glyoxylate <=> (S)-Malate. (S)-Malate + CoA <=> Acetyl-CoA + H2O + Glyoxylate (R00472, EC 2.3.3.9). Catalysed by malate synthase: CYFUS_005265.
(6) (S)-Malate <=> Oxaloacetate. Reaction R00342 (CYFUS_004557), as in step 10 of module M00009.

## Glycine cleavage system (module M00621, complete in this genome)
(1) Glycine + Lipoylprotein <=> [Protein]-S8-aminomethyldihydrolipoyllysine + CO2 (R03425, EC 1.4.4.2). Catalysed by glycine cleavage system P protein (glycine dehydrogenase): CYFUS_006325.
(2) [Protein]-S8-aminomethyldihydrolipoyllysine + Tetrahydrofolate <=> Dihydrolipoylprotein + 5,10-Methylenetetrahydrofolate + Ammonia (R04125, EC 2.1.2.10). Catalysed by glycine cleavage system T protein (aminomethyltransferase): CYFUS_006327.
(3) Dihydrolipoylprotein => Lipoylprotein. Dihydrolipoylprotein + NAD+ <=> Lipoylprotein + NADH + H+ (R03815, EC 1.8.1.4). Catalysed by dihydrolipoyl dehydrogenase: CYFUS_003754.
(4) From the substrate of step 2: Glycine + Tetrahydrofolate => Ammonia + 5,10-Methylenetetrahydrofolate. Glycine + Tetrahydrofolate + NAD+ <=> 5,10-Methylenetetrahydrofolate + Ammonia + CO2 + NADH + H+ (R01221, EC 1.4.1.27). Catalysed by glycine cleavage system P protein (glycine dehydrogenase): CYFUS_006325; dihydrolipoyl dehydrogenase: CYFUS_003754; glycine cleavage system T protein (aminomethyltransferase): CYFUS_006327; glycine cleavage system H protein: CYFUS_006326.

## Serine biosynthesis, glycerate-3P => serine (module M00020, complete in this genome)
(1) 3-Phospho-D-glycerate => 3-Phosphonooxypyruvate. 3-Phospho-D-glycerate + NAD+ <=> 3-Phosphonooxypyruvate + NADH + H+ (R01513, EC 1.1.1.95). Catalysed by D-3-phosphoglycerate dehydrogenase / 2-oxoglutarate reductase: CYFUS_008776.
(2) 3-Phosphonooxypyruvate => O-Phospho-L-serine. O-Phospho-L-serine + 2-Oxoglutarate <=> 3-Phosphonooxypyruvate + L-Glutamate (R04173, EC 2.6.1.52). Catalysed by phosphoserine aminotransferase: CYFUS_006675.
(3) O-Phospho-L-serine => L-Serine. O-Phospho-L-serine + H2O <=> L-Serine + Orthophosphate (R00582, EC 3.1.3.3). Catalysed by phosphoserine phosphatase: CYFUS_001442.

## Cysteine biosynthesis, serine => cysteine (module M00021, complete in this genome)
(1) L-Serine => O-Acetyl-L-serine. L-Serine + Acetyl-CoA <=> O-Acetyl-L-serine + CoA (R00586, EC 2.3.1.30). Catalysed by serine O-acetyltransferase: CYFUS_002535, CYFUS_005639, CYFUS_007386.
(2) O-Acetyl-L-serine + Hydrogen sulfide => L-Cysteine. O-Acetyl-L-serine + Hydrogen sulfide <=> L-Cysteine + Acetate (R00897, EC 2.5.1.47). Catalysed by cysteine synthase: CYFUS_000404, CYFUS_007387.

## Photorespiration (module M00532, partly present)
(1) D-Ribulose 1,5-bisphosphate => 2-Phosphoglycolate + 3-Phospho-D-glycerate. Reaction R03140. No gene is listed for this step.
(2) 2-Phosphoglycolate => Glycolate. Reaction R01334. No gene is listed for this step.
(3) Glycolate + Oxygen => Glyoxylate + Hydrogen peroxide. Reaction R00475. No gene is listed for this step.
(4) Hydrogen peroxide => Oxygen. 2 Hydrogen peroxide <=> Oxygen + 2 H2O (R00009, EC 1.11.1.6). Catalysed by catalase: CYFUS_006980, CYFUS_007139, CYFUS_007996.
(5) From the product of step 3: Glyoxylate + L-Glutamate => 2-Oxoglutarate + Glycine. Glycine + 2-Oxoglutarate <=> Glyoxylate + L-Glutamate (R00372, EC 2.6.1.44). Catalysed by alanine-glyoxylate transaminase / serine-glyoxylate transaminase / serine-pyruvate transaminase: CYFUS_003553.
  Alternative to step 5: Glyoxylate => Glycine. L-Alanine + Glyoxylate <=> Pyruvate + Glycine (R00369, EC 2.6.1.44). Catalysed by alanine-glyoxylate transaminase / serine-glyoxylate transaminase / serine-pyruvate transaminase: CYFUS_003553.
(6) Glycine => L-Serine. 5,10-Methylenetetrahydrofolate + Glycine + H2O <=> Tetrahydrofolate + L-Serine (R00945, EC 2.1.2.1). Catalysed by glycine hydroxymethyltransferase: CYFUS_003474.
(7) L-Serine + Glyoxylate <=> Hydroxypyruvate + Glycine (R00588, EC 2.6.1.45). Catalysed by alanine-glyoxylate transaminase / serine-glyoxylate transaminase / serine-pyruvate transaminase: CYFUS_003553.
(8) Hydroxypyruvate => D-Glycerate. Reaction R01388 or R01392. No gene is listed for this step.
(9) D-Glycerate => 3-Phospho-D-glycerate. Reaction R01514. No gene is listed for this step.
(10) From the product of step 7: Glycine => Ammonia. Reaction R01221 (CYFUS_006325, CYFUS_003754, CYFUS_006327, CYFUS_006326), as in step 4 of module M00621.

## C4-dicarboxylic acid cycle, NADP - malic enzyme type (module M00172, partly present)
(1) Phosphoenolpyruvate => Oxaloacetate. Orthophosphate + Oxaloacetate <=> H2O + Phosphoenolpyruvate + CO2 (R00345, EC 4.1.1.31). Catalysed by phosphoenolpyruvate carboxylase: CYFUS_005924.
(2) Oxaloacetate <=> (S)-Malate. Reaction R00343. No gene is listed for this step.
(3) (S)-Malate <=> Pyruvate + CO2. (S)-Malate + NADP+ <=> Pyruvate + CO2 + NADPH + H+ (R00216, EC 1.1.1.40). Catalysed by malate dehydrogenase (oxaloacetate-decarboxylating)(NADP+): CYFUS_005247.
(4) Pyruvate => Phosphoenolpyruvate. Reaction R00206. No gene is listed for this step.

## Further reactions
  Acetyl-CoA => Malonyl-CoA. ATP + Acetyl-CoA + HCO3- <=> ADP + Orthophosphate + Malonyl-CoA (R00742, EC 6.4.1.2). Catalysed by acetyl-CoA carboxylase, biotin carboxylase subunit: CYFUS_001468, CYFUS_007821, CYFUS_008026; acetyl-CoA carboxylase carboxyl transferase subunit alpha: CYFUS_003940; acetyl-CoA carboxylase carboxyl transferase subunit beta: CYFUS_003233; acetyl-CoA carboxylase biotin carboxyl carrier protein: CYFUS_007820, CYFUS_008027.
  3-Hydroxypropionyl-CoA => Propenoyl-CoA. 3-Hydroxypropionyl-CoA <=> Propenoyl-CoA + H2O (R03045, EC 4.2.1.17). Catalysed by 3-hydroxyacyl-CoA dehydrogenase / enoyl-CoA hydratase / 3-hydroxybutyryl-CoA epimerase: CYFUS_007160.
  Propenoyl-CoA => Propanoyl-CoA. Propanoyl-CoA + NADP+ <=> Propenoyl-CoA + NADPH + H+ (R00919, EC 1.3.1.84). Catalysed by acryloyl-coenzyme A reductase: CYFUS_007357.
  Propanoyl-CoA => (S)-Methylmalonyl-CoA. ATP + Propanoyl-CoA + HCO3- <=> ADP + Orthophosphate + (S)-Methylmalonyl-CoA (R01859, EC 6.4.1.3). Catalysed by propionyl-CoA carboxylase beta subunit: CYFUS_001471.
  (R)-Methylmalonyl-CoA <=> Succinyl-CoA (R00833, EC 5.4.99.2). Catalysed by methylmalonyl-CoA mutase: CYFUS_005124, CYFUS_005125.
  Crotonoyl-CoA <=> (S)-3-Hydroxybutanoyl-CoA. (S)-3-Hydroxybutanoyl-CoA <=> Crotonoyl-CoA + H2O (R03026, EC 4.2.1.150, 4.2.1.17). Catalysed by short-chain-enoyl-CoA hydratase: CYFUS_005049, CYFUS_008710; 3-hydroxyacyl-CoA dehydrogenase / enoyl-CoA hydratase / 3-hydroxybutyryl-CoA epimerase: CYFUS_007160.
  (S)-3-Hydroxybutanoyl-CoA <=> Acetoacetyl-CoA. (S)-3-Hydroxybutanoyl-CoA + NAD+ <=> Acetoacetyl-CoA + NADH + H+ (R01975, EC 1.1.1.35). Catalysed by 3-hydroxyacyl-CoA dehydrogenase / enoyl-CoA hydratase / 3-hydroxybutyryl-CoA epimerase: CYFUS_007160; 3-hydroxyacyl-CoA dehydrogenase: CYFUS_006964.
  Acetoacetyl-CoA <=> Acetyl-CoA. 2 Acetyl-CoA <=> CoA + Acetoacetyl-CoA (R00238, EC 2.3.1.9). Catalysed by acetyl-CoA C-acetyltransferase: CYFUS_005057, CYFUS_009317.
  Pyruvate => Phosphoenolpyruvate. ATP + Pyruvate + H2O <=> AMP + Phosphoenolpyruvate + Orthophosphate (R00199, EC 2.7.9.2). Catalysed by pyruvate, water dikinase: CYFUS_000596.
  Crotonoyl-CoA => (2S)-Ethylmalonyl-CoA. (2S)-Ethylmalonyl-CoA + NADP+ <=> Crotonoyl-CoA + CO2 + NADPH + H+ (R09291, EC 1.3.1.85). Catalysed by crotonyl-CoA carboxylase/reductase: CYFUS_003175.
  D-Erythrose 4-phosphate + Glycerone phosphate => Sedoheptulose 1,7-bisphosphate. Sedoheptulose 1,7-bisphosphate <=> Glycerone phosphate + D-Erythrose 4-phosphate (R01829, EC 4.1.2.13). Catalysed by fructose-bisphosphate aldolase, class I: CYFUS_005143, CYFUS_007181.
  Acetate <=> Acetyl phosphate. ATP + Acetate <=> ADP + Acetyl phosphate (R00315, EC 2.7.2.1). Catalysed by acetate kinase: CYFUS_006094.
  Acetate => Acetyl-CoA. ATP + Acetate + CoA <=> AMP + Diphosphate + Acetyl-CoA (R00235, EC 6.2.1.1). Catalysed by acetyl-CoA synthetase: CYFUS_001210, CYFUS_002855.
  10-Formyltetrahydrofolate => 5,10-Methenyltetrahydrofolate. 5,10-Methenyltetrahydrofolate + H2O <=> 10-Formyltetrahydrofolate + H+ (R01655, EC 3.5.4.9). Catalysed by methylenetetrahydrofolate dehydrogenase (NADP+) / methenyltetrahydrofolate cyclohydrolase: CYFUS_006332.
  5,10-Methenyltetrahydrofolate => 5,10-Methylenetetrahydrofolate. 5,10-Methylenetetrahydrofolate + NADP+ <=> 5,10-Methenyltetrahydrofolate + NADPH (R01220, EC 1.5.1.5). Catalysed by methylenetetrahydrofolate dehydrogenase (NADP+) / methenyltetrahydrofolate cyclohydrolase: CYFUS_006332.
  5,10-Methylenetetrahydrofolate => 5-Methyltetrahydrofolate. 5-Methyltetrahydrofolate + NAD+ <=> 5,10-Methylenetetrahydrofolate + NADH + H+ (R07168, EC 1.5.1.54). Catalysed by methylenetetrahydrofolate reductase (NADH): CYFUS_006328.
  Propanoyl-CoA => Propenoyl-CoA. Electron-transferring flavoprotein + Propanoyl-CoA <=> Reduced electron-transferring flavoprotein + Propenoyl-CoA (R04432, EC 1.3.8.1). Catalysed by butyryl-CoA dehydrogenase: CYFUS_005050.
  Propanoyl-CoA => Propenoyl-CoA. Propanoyl-CoA + Oxygen <=> Propenoyl-CoA + Hydrogen peroxide (R12356, EC 1.3.3.6). Catalysed by acyl-CoA oxidase: CYFUS_007913.
  3-Oxopropanoate => Acetyl-CoA. 3-Oxopropanoate + CoA + NAD+ <=> Acetyl-CoA + CO2 + NADH + H+ (R00705, EC 1.2.1.18, 1.2.1.27). Catalysed by malonate-semialdehyde dehydrogenase (acetylating) / methylmalonate-semialdehyde dehydrogenase: CYFUS_000742.
  3-Oxopropanoate => Acetyl-CoA. 3-Oxopropanoate + CoA + NADP+ <=> Acetyl-CoA + CO2 + NADPH + H+ (R00706, EC 1.2.1.18). Catalysed by malonate-semialdehyde dehydrogenase (acetylating) / methylmalonate-semialdehyde dehydrogenase: CYFUS_000742.
  D-Ribose 5-phosphate <=> 5-Phospho-alpha-D-ribose 1-diphosphate. ATP + D-Ribose 5-phosphate <=> AMP + 5-Phospho-alpha-D-ribose 1-diphosphate (R01049, EC 2.7.6.1). Catalysed by ribose-phosphate pyrophosphokinase: CYFUS_000458, CYFUS_006893.
  2-Oxoglutarate <=> L-Glutamate. L-Glutamate + NADP+ + H2O <=> 2-Oxoglutarate + Ammonia + NADPH + H+ (R00248, EC 1.4.1.3). Catalysed by glutamate dehydrogenase (NAD(P)+): CYFUS_003704, CYFUS_008157.
  L-Glutamate => L-threo-3-Methylaspartate. L-threo-3-Methylaspartate <=> L-Glutamate (R00262, EC 5.4.99.1). Catalysed by methylaspartate mutase sigma subunit: CYFUS_003159; methylaspartate mutase epsilon subunit: CYFUS_003162.
  (Z)-But-2-ene-1,2,3-tricarboxylate <=> (2S,3R)-3-Hydroxybutane-1,2,3-tricarboxylate. (2S,3R)-3-Hydroxybutane-1,2,3-tricarboxylate <=> (Z)-But-2-ene-1,2,3-tricarboxylate + H2O (R04425, EC 4.2.1.99). Catalysed by aconitate hydratase A / 2-methylisocitrate dehydratase: CYFUS_001961, CYFUS_004618.
  Pyruvate => Acetyl-CoA. Pyruvate + CoA + NAD+ <=> Acetyl-CoA + CO2 + NADH + H+ (R00209, EC 1.2.1.104). Catalysed by pyruvate dehydrogenase E1 component subunit alpha: CYFUS_003011; pyruvate dehydrogenase E1 component subunit beta: CYFUS_003012; dihydrolipoyl dehydrogenase: CYFUS_003754; pyruvate dehydrogenase E2 component (dihydrolipoyllysine-residue acetyltransferase): CYFUS_003013, CYFUS_003756.
  Succinate semialdehyde <=> 4-Hydroxybutanoic acid. 4-Hydroxybutanoic acid + NAD+ <=> Succinate semialdehyde + NADH + H+ (R01644, EC 1.1.1.61). Catalysed by 4-hydroxybutyrate dehydrogenase: CYFUS_007849.
  Butanoyl-CoA => Crotonoyl-CoA. Butanoyl-CoA + FAD <=> FADH2 + Crotonoyl-CoA (R01175, EC 1.3.3.6, 1.3.8.1). Catalysed by acyl-CoA oxidase: CYFUS_007913; butyryl-CoA dehydrogenase: CYFUS_005050.
  (S)-3-Hydroxybutanoyl-CoA <=> Acetoacetyl-CoA. (S)-3-Hydroxybutanoyl-CoA + NADP+ <=> Acetoacetyl-CoA + NADPH + H+ (R01976, EC 1.1.1.157). Catalysed by 3-hydroxybutyryl-CoA dehydrogenase: CYFUS_005048.
  D-Glyceraldehyde 3-phosphate => 3-Phospho-D-glycerate. D-Glyceraldehyde 3-phosphate + NADP+ + H2O <=> 3-Phospho-D-glycerate + NADPH + H+ (R01058, EC 1.2.1.9). Catalysed by glyceraldehyde-3-phosphate dehydrogenase (NADP+): CYFUS_009881.
  2-Oxoglutarate => Succinyl-CoA. 2-Oxoglutarate + CoA + NAD+ <=> Succinyl-CoA + CO2 + NADH + H+ (R08549, EC 1.2.1.105). Catalysed by 2-oxoglutarate dehydrogenase E1 component: CYFUS_008454; dihydrolipoyl dehydrogenase: CYFUS_003754; 2-oxoglutarate dehydrogenase E2 component (dihydrolipoamide succinyltransferase): CYFUS_008455.
  alpha-D-Glucose 6-phosphate <=> beta-D-Fructose 6-phosphate (R02740, EC 5.3.1.9). Catalysed by glucose-6-phosphate isomerase: CYFUS_000769.
  L-Serine => Ammonia + Pyruvate. L-Serine <=> Pyruvate + Ammonia (R00220, EC 4.3.1.17, 4.3.1.19). Catalysed by L-serine dehydratase: CYFUS_003112; threonine dehydratase: CYFUS_008158.
  Formate => CO2. Formate + NAD+ <=> H+ + CO2 + NADH (R00519, EC 1.17.1.9). Catalysed by formate dehydrogenase iron-sulfur subunit: CYFUS_009733.
  D-Gluconic acid => 6-Phospho-D-gluconate. ATP + D-Gluconic acid <=> ADP + 6-Phospho-D-gluconate (R01737, EC 2.7.1.12). Catalysed by gluconokinase: CYFUS_000871.
  Formaldehyde => Formate. S-Formylglutathione + H2O <=> Formate + Glutathione (R00527, EC 3.1.2.12). Catalysed by S-formylglutathione hydrolase: CYFUS_001206.
  Formaldehyde => Formate. S-(Hydroxymethyl)glutathione + NAD+ <=> S-Formylglutathione + NADH + H+ (R06983, EC 1.1.1.284). Catalysed by S-(hydroxymethyl)glutathione dehydrogenase / alcohol dehydrogenase: CYFUS_001207.

## Other genes on the map
  CYFUS_000071: glucose 1-dehydrogenase [K22969; EC 1.1.1.47]

## Modules complete in this genome
  Serine biosynthesis, glycerate-3P => serine (M00020)
  Cysteine biosynthesis, serine => cysteine (M00021)
  Citrate cycle, first carbon oxidation, oxaloacetate => 2-oxoglutarate (M00010)
  Citrate cycle, second carbon oxidation, 2-oxoglutarate => oxaloacetate (M00011)
  Glyoxylate cycle (M00012)
  Glycolysis, core module involving three-carbon compounds (M00002)
  Pentose phosphate pathway (Pentose phosphate cycle) (M00004)
  PRPP biosynthesis, ribose-5P => PRPP (M00005)
  Pentose phosphate pathway, oxidative phase, glucose-6P => ribulose-5P (M00006)
  Glycolysis (Embden-Meyerhof pathway), glucose => pyruvate (M00001)
  Pentose phosphate pathway, non-oxidative phase, fructose-6P => ribose-5P (M00007)
  Citrate cycle (TCA cycle, Krebs cycle) (M00009)
  Glycine cleavage system (M00621)
  CAM (Crassulacean acid metabolism), dark (M00168)
  Pyruvate oxidation, pyruvate => acetyl-CoA (M00307)
